blankName (saracardoso/Metabolic_Models): Sulfur metabolism
Organism: Homo sapiens
8 reactions and 7 genes.

1. MAR03861, EC 2.6.1.1
   3-sulfinoalanine + AKG + H+ → 3-sulfinylpyruvic acid + glutamate  (cytosol)
   Genes: GOT1

2. MAR03851
   3-sulfinylpyruvic acid + H2O → H+ + pyruvate + sulfite  (cytosol)

3. MAR03866
   3-sulfinylpyruvic acid + H2O → H+ + pyruvate + sulfite  (mitochondria) Closed in the default model.

4. MAR03915, EC 2.1.1.8
   SAM + THF → 5-methyl-THF + SAH  (cytosol)
   Genes: HNMT Closed in the default model.

5. MAR04084, EC 3.1.3.7
   H2O + PAP → AMP + Pi  (cytosol)
   Genes: BPNT2 or BPNT1
   Evidence: PMID 10224133

6. MAR04187, EC 3.1.3.7
   H2O + PAPS → adenylyl sulfate + Pi  (cytosol)
   Genes: BPNT2 or BPNT1
   Evidence: PMID 10224133 Closed in the default model.

7. MAR04701, EC 1.5.8.4
   dimethylglycine + H+ + SAH → SAM + sarcosine  (cytosol)
   Genes: SARDH or DMGDH

8. MAR04840, EC 1.1.1.50
   H2O + H2S2O3 → 2 H+ + H2S + sulfate  (cytosol)
   Genes: AKR1C4 Closed in the default model.

Genes: GOT1, HNMT, BPNT2, BPNT1, SARDH, DMGDH, AKR1C4